A KEGG organism pathway
Organism: Pectobacterium atrosepticum SCRI1043 (Prokaryotes > Bacteria > Enterobacteria > Pectobacterium)
The steps and any description are KEGG's general ones. This genome's genes are matched to them by orthology.

[Reaction sequence 1]
1) 5-Phospho-alpha-D-ribose 1-diphosphate <=> 1-(5-Phospho-D-ribosyl)-ATP. 1-(5-Phospho-D-ribosyl)-ATP + Diphosphate <=> ATP + 5-Phospho-alpha-D-ribose 1-diphosphate (R01071, EC 2.4.2.17). Catalysed by ATP phosphoribosyltransferase: hisG (ECA2582).
2) 1-(5-Phospho-D-ribosyl)-ATP => Phosphoribosyl-AMP. 1-(5-Phospho-D-ribosyl)-ATP + H2O <=> Phosphoribosyl-AMP + Diphosphate (R04035, EC 3.6.1.31). Catalysed by phosphoribosyl-AMP cyclohydrolase / phosphoribosyl-ATP pyrophosphohydrolase: hisI (ECA2589).
3) Phosphoribosyl-AMP => 5-(5-Phospho-D-ribosylaminoformimino)-1-(5-phosphoribosyl)-imidazole-4-carboxamide. Phosphoribosyl-AMP + H2O <=> 5-(5-Phospho-D-ribosylaminoformimino)-1-(5-phosphoribosyl)-imidazole-4-carboxamide (R04037, EC 3.5.4.19). Catalysed by phosphoribosyl-AMP cyclohydrolase / phosphoribosyl-ATP pyrophosphohydrolase: hisI.
4) 5-(5-Phospho-D-ribosylaminoformimino)-1-(5-phosphoribosyl)-imidazole-4-carboxamide <=> N-(5'-Phospho-D-1'-ribulosylformimino)-5-amino-1-(5''-phospho-D-ribosyl)-4-imidazolecarboxamide (R04640, EC 5.3.1.16). Catalysed by phosphoribosylformimino-5-aminoimidazole carboxamide ribotide isomerase: hisA (ECA2587).
5) N-(5'-Phospho-D-1'-ribulosylformimino)-5-amino-1-(5''-phospho-D-ribosyl)-4-imidazolecarboxamide => D-erythro-1-(Imidazol-4-yl)glycerol 3-phosphate. N-(5'-Phospho-D-1'-ribulosylformimino)-5-amino-1-(5''-phospho-D-ribosyl)-4-imidazolecarboxamide + L-Glutamine <=> D-erythro-1-(Imidazol-4-yl)glycerol 3-phosphate + 1-(5'-Phosphoribosyl)-5-amino-4-imidazolecarboxamide + L-Glutamate (R04558, EC 4.3.2.10). Catalysed by imidazole glycerol-phosphate synthase subunit HisF: hisF (ECA2588); imidazole glycerol-phosphate synthase subunit HisH: hisH (ECA2586).
6) D-erythro-1-(Imidazol-4-yl)glycerol 3-phosphate => 3-(Imidazol-4-yl)-2-oxopropyl phosphate. D-erythro-1-(Imidazol-4-yl)glycerol 3-phosphate <=> 3-(Imidazol-4-yl)-2-oxopropyl phosphate + H2O (R03457, EC 4.2.1.19). Catalysed by imidazoleglycerol-phosphate dehydratase / histidinol-phosphatase: hisB (ECA2585).
7) 3-(Imidazol-4-yl)-2-oxopropyl phosphate <=> L-Histidinol phosphate. L-Histidinol phosphate + 2-Oxoglutarate <=> 3-(Imidazol-4-yl)-2-oxopropyl phosphate + L-Glutamate (R03243, EC 2.6.1.9). Catalysed by histidinol-phosphate aminotransferase: ECA2250, hisC (ECA2584).
8) L-Histidinol phosphate => L-Histidinol. L-Histidinol phosphate + H2O <=> L-Histidinol + Orthophosphate (R03013, EC 3.1.3.15). Catalysed by imidazoleglycerol-phosphate dehydratase / histidinol-phosphatase: hisB; histidinol-phosphatase: ECA2167.
9) L-Histidinol => L-Histidinal. L-Histidinol + NAD+ <=> L-Histidinal + NADH + H+ (R03012, EC 1.1.1.23). Catalysed by histidinol dehydrogenase: hisD (ECA2583).
10) L-Histidinal => L-Histidine. L-Histidinal + H2O + NAD+ <=> L-Histidine + NADH + H+ (R01163, EC 1.1.1.23). Catalysed by histidinol dehydrogenase: hisD.

The pathway described above: Histidine metabolism - Pectobacterium atrosepticum SCRI1043
KEGG pathway eca00340
Class: Metabolism > Amino acid metabolism

[Modules complete in this genome]
* Histidine biosynthesis, PRPP => histidine (M00026)
